reductive TCA cycle I in [Clostridium] innocuum
Subsystem of Clostridium_innocuum_HFG2 (aitorres2/Analysis-of-Metabolic-Interactions-in-a-Synthetic-Consortium-Including-Butyrogenic-Gut-Microbes), a genome-scale metabolic model of [Clostridium] innocuum. It holds 10 reactions and 4 genes.

- L-Malate ⇌ H2O + Fumarate in the cytosol. (S)-malate hydro-lyase (fumarate-forming) (EC 4.2.1.2), encoded by contig_58_79594_80979 or contig_9_145163_146524.
- Citrate ⇌ Isocitrate in the cytosol. citrate hydroxymutase (EC 4.2.1.3, 4.2.1.4), encoded by contig_30_21359_19449.
- Isocitrate ⇌ H2O + cis-Aconitate in the cytosol. isocitrate hydro-lyase (cis-aconitate-forming) (EC 4.2.1.3, 4.2.1.4), encoded by contig_30_21359_19449.
- Citrate ⇌ H2O + cis-Aconitate in the cytosol. citrate hydro-lyase (cis-aconitate-forming) (EC 4.2.1.3, 4.2.1.4), encoded by contig_30_21359_19449.
- D-threo-Isocitric acid ⇌ H2O + cis-Aconitate in the cytosol. isocitrate hydro-lyase (cis-aconitate-forming) (EC 4.2.1.3, 4.2.1.4), encoded by contig_30_21359_19449.
- D-erythro-Isocitric acid ⇌ H2O + cis-Aconitate in the cytosol. isocitrate hydro-lyase (cis-aconitate-forming) (EC 4.2.1.3, 4.2.1.4), encoded by contig_30_21359_19449.
- H+ + CO2 + Acetyl-CoA + 2 Reducedferredoxin ⇌ Pyruvate + CoA + 2 Oxidizedferredoxin in the cytosol. pyruvate ferredoxin oxidoreductase (EC 1.2.7.1), encoded by contig_9_193932_190459.
- H2O + Pyruvate + ATP → Phosphate + 3 H+ + AMP + Phosphoenolpyruvate in the cytosol. ATP:pyruvate,water phosphotransferase (EC 2.7.9.2), no gene assigned.
- Citrate ⇌ D-threo-Isocitric acid in the cytosol. citrate hydroxymutase (EC 4.2.1.3, 4.2.1.4), encoded by contig_30_21359_19449.
- Citrate ⇌ D-erythro-Isocitric acid in the cytosol. citrate hydroxymutase (EC 4.2.1.3, 4.2.1.4), encoded by contig_30_21359_19449.